SRR9275321.asm1 (Gibbons-Lab/2021_microbiome_course_data): Glycolysis / Gluconeogenesis
Organism: an organism or community that the file does not name
25 reactions and 27 genes.
The model file names no subsystems; reactions are grouped by the subsystem or pathway that their identifiers have in BiGG, VMH, KEGG or MetaCyc, so a group may be only a fragment of its pathway.

1. Alcohol dehydrogenase (ethanol, NADP), EC 1.1.1.1, 1.1.1.184, 1.1.1.2, 1.1.1.21, 1.1.1.71
   Ethanol + NADP+ <=> Acetaldehyde + H+ + NADPH  (cytosol)
   Genes: k141_22_8 or k141_33_163

2. Enolase, EC 4.2.1.11
   D-Glycerate 2-phosphate <=> H2O + Phosphoenolpyruvate  (cytosol)
   Genes: k141_33_10

3. Pyruvate kinase, EC 2.7.1.40
   ADP + H+ + Phosphoenolpyruvate => ATP + Pyruvate  (cytosol)
   Genes: k141_37_260

4. L-lactate dehydrogenase, EC 1.1.1.27
   L-Lactate + NAD+ <=> H+ + NADH + Pyruvate  (cytosol)
   Genes: k141_34_297

5. Pyruvate dehydrogenase, EC 1.2.1.51, 1.2.4.1, 1.8.1.4, 2.3.1.12
   CoA + NAD+ + Pyruvate => Acetyl-CoA + CO2 + NADH  (cytosol)
   Genes: k141_34_58

6. Phosphoenolpyruvate synthase, EC 2.7.9.2
   ATP + H2O + Pyruvate => AMP + 2 H+ + Phosphoenolpyruvate + Phosphate  (cytosol)
   Genes: k141_8_16

7. Fructose-bisphosphate aldolase, EC 4.1.2.13
   D-Fructose 1,6-bisphosphate <=> Dihydroxyacetone phosphate + Glyceraldehyde 3-phosphate  (cytosol)
   Genes: k141_38_73

8. Triose-phosphate isomerase, EC 5.3.1.1
   Dihydroxyacetone phosphate <=> Glyceraldehyde 3-phosphate  (cytosol)
   Genes: k141_37_41 or k141_37_42

9. Glyceraldehyde-3-phosphate dehydrogenase, EC 1.2.1.12, 1.2.1.59
   Glyceraldehyde 3-phosphate + NAD+ + Phosphate <=> 3-Phospho-D-glyceroyl phosphate + H+ + NADH  (cytosol)
   Genes: k141_34_260

10. Glyceraldehyde-3-phosphate dehydrogenase (NAD(P)+) (phosphorylating), EC 1.2.1.13, 1.2.1.59
   3-Phospho-D-glyceroyl phosphate + H+ + NADPH => Glyceraldehyde 3-phosphate + NADP+ + Phosphate  (cytosol)
   Genes: k141_34_260

11. Phosphoglycerate kinase, EC 2.7.2.3
   3-Phospho-D-glycerate + ATP <=> 3-Phospho-D-glyceroyl phosphate + ADP  (cytosol)
   Genes: k141_37_41

12. Fructose-bisphosphatase, EC 3.1.3.11
   D-Fructose 1,6-bisphosphate + H2O => D-Fructose 6-phosphate + Phosphate  (cytosol)
   Genes: k141_33_128 or k141_34_108

13. Glucose 6 phosphate isomerase, EC 5.3.1.9
   Beta D glucose 6 phosphate <=> D-Fructose 6-phosphate  (cytosol)
   Genes: k141_36_62

14. Glucose-6-phosphate isomerase, EC 5.3.1.9
   D-Glucose 6-phosphate <=> D-Fructose 6-phosphate  (cytosol)
   Genes: k141_36_62

15. Glucose-6-phosphateisomerase,glycosome
   Alpha-D-glucose 6 phosphate <=> D-Fructose 6-phosphate  (cytosol)
   Genes: k141_36_62

16. Glucose-1-phosphatase, EC 3.1.3.10
   D-Glucose 1-phosphate + H2O => D-Glucose + Phosphate  (cytosol)
   Genes: k141_34_108 or k141_34_27

17. Hexokinase (D-glucose:ATP), EC 2.7.1.1, 2.7.1.2
   ATP + D-Glucose => ADP + D-Glucose 6-phosphate + H+  (cytosol)
   Genes: k141_33_355 or k141_34_276 or k141_34_71 or k141_9_47

18. Glucose-6-phosphate phosphatase, EC 3.1.3.58, 3.1.3.9
   D-Glucose 6-phosphate + H2O => D-Glucose + Phosphate  (cytosol)
   Genes: k141_33_222 or k141_34_27 or k141_34_71

19. Glucose-1-phosphatase, EC 3.1.3.10
   D-Glucose 1-phosphate + H2O => D-Glucose + Phosphate  (periplasm)
   Genes: k141_35_26

20. Glycine-cleavage complex, EC 1.8.1.4
   Dihydrolipolprotein H2S2X + NAD+ => H+ + Lipoylprotein S2X + NADH  (cytosol)
   Genes: k141_25_29 or k141_34_58

21. Glucose-1-phosphate adenylyltransferase, EC 2.7.7.27
   ATP + D-Glucose 1-phosphate + H+ => ADPglucose + Diphosphate  (cytosol)
   Genes: k141_37_166

22. Glucokinase/hexokinase (glc-A)
   ATP + Alpha D-glucose => ADP + Alpha-D-glucose 6 phosphate + H+  (cytosol)
   Genes: k141_33_355

23. Phosphoglycerate mutase, EC 5.4.2.1, 5.4.2.11, 5.4.2.12
   D-Glycerate 2-phosphate <=> 3-Phospho-D-glycerate  (cytosol)
   Genes: k141_33_292 or k141_37_185

24. 1,4-alpha-glucan branching enzyme (glycogen -> bglycogen), EC 2.4.1.18
   Glycogen C6H10O5 => Branching glycogen  (cytosol)
   Genes: k141_37_272

25. Glycogen debranching enzyme (bglycogen -> glycogen), EC 2.4.1.18
   Branching glycogen => Glycogen C6H10O5  (cytosol)
   Genes: k141_37_255

Genes: k141_22_8, k141_33_163, k141_33_10, k141_38_73, k141_33_128, k141_34_108, k141_34_27, k141_35_26, k141_36_62, k141_33_222, k141_34_71, k141_34_260, k141_25_29, k141_34_58, k141_37_272, k141_37_255, k141_37_166, k141_33_355, k141_34_276, k141_9_47, k141_34_297, k141_37_41, k141_33_292, k141_37_185, k141_8_16, k141_37_260, k141_37_42